One subsystem of SRR9206214.asm1 (Gibbons-Lab/2021_microbiome_course_data), a genome-scale metabolic model of an organism or community that the file does not name: 6 reactions and 5 genes.
The model file names no subsystems; reactions are grouped by the subsystem or pathway that their identifiers have in BiGG, VMH, KEGG or MetaCyc, so a group may be only a fragment of its pathway.

reaction | equation | compartment | EC | gene rule | PMID
ABG4t2 | 4-aminobenzoate-glutamate [extracellular space] + H+ [extracellular space] => 4-aminobenzoate-glutamate [cytosol] + H+ [cytosol] | several | - | k141_46_252 | -
CAt6 | Calcium [cytosol] + Sodium [extracellular space] <=> Calcium [extracellular space] + Sodium [cytosol] | several | - | k141_49_89 | -
GALt2_3 | Beta D-Galactose [extracellular space] + H+ [extracellular space] => Beta D-Galactose [cytosol] + H+ [cytosol] | several | - | - | -
NAt6 | H+ [extracellular space] + Sodium [extracellular space] => H+ [cytosol] + Sodium [cytosol] | several | - | k141_46_160 or k141_62_32 | -
D sorbitol transport in via proton symport | H+ [extracellular space] + D-Sorbitol [extracellular space] => H+ [cytosol] + D-Sorbitol [cytosol] | several | - | - | -
Major Facilitator(MFS) TCDB:2.A.1.14.6 | Sodium [extracellular space] + Phosphate [extracellular space] => Sodium [cytosol] + Phosphate [cytosol] | several | - | k141_47_46 | -

Subsystem: Secondary transporters